Alternate Carbon and Nitrogen source, Amines and Polyamines Metabolism in an organism or community that the file does not name
Subsystem of iMA1267 (SBGlab/SBG_GEMs), a genome-scale metabolic model of an organism or community that the file does not name. It holds 21 reactions and 31 genes.
The model file names no subsystems; reactions are grouped by the subsystem or pathway that their identifiers have in BiGG, VMH, KEGG or MetaCyc, so a group may be only a fragment of its pathway.

1. betaine aldehyde dehydrogenase, EC 1.2.1.8
   Betaine aldehyde + H2O + NADP+ → Glycine betaine + 2 H + Nicotinamide adenine dinucleotide phosphate reduced  (cytosol)
   Genes: ORM47722.1

2. Glycine betaine demethylase
   Glycine betaine + H2O + O2 → N N Dimethylglycine + Formaldehyde + Hydrogen peroxide  (cytosol)
   Genes: ORM47745.1 and ORM47746.1

3. dimethylglycine dehydrogenase
   N N Dimethylglycine + H2O + NAD+ ⇌ Formaldehyde + H + Nicotinamide adenine dinucleotide reduced + Sarcosine  (cytosol)
   Genes: ORM47749.1 and ORM47750.1

4. sarcosine oxidase tetrahydrofolate dependent
   O2 + Sarcosine + 5 6 7 8 Tetrahydrofolate → Glycine + Hydrogen peroxide + 5 10 Methylenetetrahydrofolate  (cytosol)
   Genes: ORM47757.1 and ORM47758.1 and ORM47759.1 and ORM47760.1

5. choline sulphatase, EC 3.1.6.6
   Choline sulfate + H2O → Choline + H + Sulfate  (cytosol)
   Genes: ORM47942.1

6. carnitine 3 dehydrogenase
   L Carnitine + NAD+ → 3 dehydrocarnitine + H + Nicotinamide adenine dinucleotide reduced  (cytosol)
   Genes: ORM47733.1 and ORM47734.1 and ORM47735.1

7. 3 oxoacid CoA transferase Succinyl CoA dehydrocarnitine
   3 dehydrocarnitine + Succinyl CoA → 3 dehydrocarnitine coenzyme A + Succinate  (cytosol)
   Genes: ORM49633.1 and ORM49634.1

8. Glycine betaine CoA C acetyltransferase
   CoA + 3 dehydrocarnitine coenzyme A ⇌ Acetyl CoA + glycine betaine coenzyme A  (cytosol)
   Genes: ORM46903.1 or ORM49635.1

9. Creatinine iminohydrolase
   Creatinine + H2O + H → N Methylhydantoin + Ammonium  (cytosol)
   Genes: ORM46001.1

10. Putrescine Transaminase pyruvate
   Putrescine + Pyruvate → 4 Aminobutanal + L Alanine  (cytosol)
   Genes: ORM47577.1

11. gamma glutamyl delta amino valeric acid hydrolase
   gamma glutamyl gamma delta Aminovalerate acid + H2O → 5 Aminopentanoate + L Glutamate  (cytosol)
   Genes: ORM47575.1 or ORM50062.1

12. gamma glutamyl cadaverine synthase
   1 5 Diaminopentane + ATP + L Glutamate → ADP + gamma glutamyl cadaverine synthase + H + Phosphate  (cytosol)
   Genes: ORM44472.1 or ORM47574.1 or ORM46757.1 or ORM47576.1 or ORM45307.1

13. gamma glutamyl cadaverine oxidase
   gamma glutamyl cadaverine synthase + H2O + O2 → gamma glutamyl delta Aminopentanal + Hydrogen peroxide + Ammonium  (cytosol)
   Genes: ORM49878.1 or ORM45306.1 or ORM44474.1 or ORM47462.1

14. gamma glutamyl delta aminovalerate dehydrogenase
   gamma glutamyl delta Aminopentanal + H2O + NAD+ ⇌ gamma glutamyl gamma delta Aminovalerate acid + 2 H + Nicotinamide adenine dinucleotide reduced  (cytosol)
   Genes: ORM47457.1

15. gamma glutamyl diaminopropane synthase
   1 3 Diaminopropane + ATP + L Glutamate → ADP + gamma glutamyl diaminopropane + H + Phosphate  (cytosol)
   Genes: ORM45307.1 or ORM44472.1 or ORM47574.1 or ORM47576.1 or ORM46757.1

16. gamma glutamyl diaminopropane oxidase
   gamma glutamyl diaminopropane + H2O + O2 → gamma glutamyl beta Aminopropion aldehyde + Hydrogen peroxide + Ammonium  (cytosol)
   Genes: ORM45306.1

17. gamma glutamyl beta aminopropionate dehydrogenase
   gamma glutamyl beta Aminopropion aldehyde + H2O + NAD+ ⇌ gamma glutamyl gamma beta Aminopropionate + 2 H + Nicotinamide adenine dinucleotide reduced  (cytosol)
   Genes: ORM47457.1

18. gamma glutamyl beta aminopropionic acid hydrolase
   gamma glutamyl gamma beta Aminopropionate + H2O → beta Alanine + L Glutamate  (cytosol)
   Genes: ORM47575.1 or ORM50062.1

19. gamma glutamyl spermidine synthase
   ATP + L Glutamate + Spermidine → ADP + gamma glutamyl spermidine + H + Phosphate  (cytosol)
   Genes: ORM44472.1

20. gamma glutamyl spermidine oxidase
   gamma glutamyl spermidine + H2O + O2 → 1 3 Diaminopropane + gamma glutamyl gamma butyraldehyde + Hydrogen peroxide  (cytosol)
   Genes: ORM44474.1 or ORM45306.1 or ORM49878.1 or ORM47462.1

21. gamma glutamyl gamma aminobutyric acid dehydrogenase
   gamma glutamyl gamma butyraldehyde + H2O + NAD+ ⇌ gamma glutamyl gamma aminobutyric acid + 2 H + Nicotinamide adenine dinucleotide reduced  (cytosol)
   Genes: ORM47457.1

Genes: ORM47722.1, ORM47942.1, ORM47733.1, ORM47734.1, ORM47735.1, ORM46001.1, ORM47749.1, ORM47750.1, ORM47745.1, ORM47746.1, ORM47575.1, ORM50062.1, ORM47457.1, ORM49878.1, ORM45306.1, ORM44474.1, ORM47462.1, ORM44472.1, ORM47574.1, ORM46757.1, ORM47576.1, ORM45307.1, ORM46903.1, ORM49635.1, ORM49633.1, ORM49634.1, ORM47577.1, ORM47757.1, ORM47758.1, ORM47759.1, ORM47760.1